Path2Models BMID000000141792: Sphingolipid metabolism
Organism: Rhodococcus equi (strain 103S)
2 reactions and 1 gene.
The model assigns no subsystems; reactions are grouped by the KEGG pathway of their KEGG reaction, so a group may be only a fragment of its pathway. Arrows are two-way because the pipeline did not curate directions.

reaction | equation | compartment | EC | gene rule | PMID
N-Acylsphingosine amidohydrolase | N-acylsphingosine + H2O <-> sphingosine(1+) + fatty acid anion | intracellular | 3.5.1.23 | MetaCyc_GHKP_657_MONOMER | -
Phytoceramide amidohydrolase | H2O + N-acyl-4-hydroxysphinganine <-> fatty acid anion + 4-hydroxysphinganine | intracellular | 3.5.1.23 | MetaCyc_GHKP_657_MONOMER | -